Model Exported from COBRA Toolbox (hongzhonglu/yeast_GEM_multi_omics_analysis): Tyrosine metabolism
Organism: Saccharomyces cerevisiae S288C
9 reactions and 7 genes.

1. aldehyde dehydrogenase (tryptophol, NAD) (r_0186)
   H+ + indol-3-ylacetaldehyde + NADH → NAD + tryptophol  (cytoplasm)
   Genes: ADH5 or SFA1 or ADH1

2. aldehyde dehydrogenase (tryptophol, NAD) (r_0187)
   H+ + indol-3-ylacetaldehyde + NADH → NAD + tryptophol  (cytoplasm)
   Genes: ADH4 or ADH3

3. tyrosine transaminase (r_1063)
   3-(4-hydroxyphenyl)pyruvate + L-glutamate ⇌ 2-oxoglutarate + L-tyrosine  (cytoplasm)
   Genes: ARO8

4. tyrosine transaminase (r_1065)
   3-(4-hydroxyphenyl)pyruvate + L-glutamate → 2-oxoglutarate + L-tyrosine  (cytoplasm)
   Genes: AAT2

5. acid phosphatase / phosphotransferase (r_4368)
   H2O + O(4)-phospho-L-tyrosine → L-tyrosine + phosphate  (cytoplasm)

6. 4-Hydroxyphenylpyruvate:oxygen oxidoreductase (hydroxylating,decarboxylating) (r_4485)
   3-(4-hydroxyphenyl)pyruvate + oxygen → CO2 + homogentisate  (cytoplasm)

7. Homogentisate:oxygen 1,2-oxidoreductase (decyclizing) (r_4486)
   oxygen + homogentisate → H+ + 4-maleylacetoacetate  (cytoplasm)

8. 4-Maleylacetoacetate cis-trans-isomerase (r_4487)
   4-maleylacetoacetate → 4-fumarylacetoacetate  (cytoplasm)

9. 4-fumarylacetoacetate fumarylhydrolase (r_4488)
   H2O + 4-fumarylacetoacetate → fumarate + H+ + acetoacetate  (cytoplasm)